Cysteine Metabolism in Shewanella oneidensis
Subsystem of MR1 (Unsaif/metabolic_modelling_advancements), a genome-scale metabolic model of Shewanella oneidensis. It holds 13 reactions and 29 genes.
The model file names no subsystems; reactions are grouped by the subsystem or pathway that their identifiers have in BiGG, VMH, KEGG or MetaCyc, so a group may be only a fragment of its pathway.

1. Alanyl aminopeptidase (cys-gly), EC 3.4.13.18
   Cys-Gly + H2O => L-Cysteine + Glycine  (cytosol)
   Genes: NP_716507.1 or NP_716686.1 or NP_716740.1 or NP_716988.1 or NP_717860.1 or NP_718186.1

2. Cysteine Desulfhydrase, EC 4.4.1.8
   L-Cysteine + H2O => Hydrogen sulfide + Ammonium + Pyruvate  (cytosol)
   Genes: NP_717420.1 or NP_717585.1 or NP_717789.1

3. Cysteine synthase, EC 2.5.1.65
   O-Acetyl-L-serine + Hydrogen sulfide => Acetate + L-Cysteine + H+  (cytosol)
   Genes: NP_718475.1 or NP_719141.2

4. Cysteine desulfurase
   L-Cysteine => L-Alanine + Sulfur  (cytosol)
   Genes: NP_717860.1

5. Sulfate adenyltransferase, EC 2.7.7.4
   ATP + GTP + H2O + Sulfate => Adenosine 5'-phosphosulfate + GDP + Phosphate + Diphosphate  (cytosol)
   Genes: NP_715869.1 or (NP_719266.2 and NP_719267.1)

6. Adenylyl-sulfate kinase, EC 2.7.1.25
   Adenosine 5'-phosphosulfate + ATP => ADP + H+ + 3'-Phosphoadenylyl sulfate  (cytosol)
   Genes: NP_718203.1 or NP_719263.1

7. Phosphoadenylyl-sulfate reductase (thioredoxin), EC 1.8.4.8
   3'-Phosphoadenylyl sulfate + Reduced thioredoxin => 2 H+ + Adenosine 3',5'-bisphosphate + Sulfite + Oxidized thioredoxin  (cytosol)
   Genes: NP_716044.1 or NP_719275.2 or (NP_716044.1 and NP_719275.2) or (NP_716089.1 and NP_719275.2)

8. 3',5'-bisphosphate nucleotidase, EC 3.1.3.7
   H2O + Adenosine 3',5'-bisphosphate => AMP + Phosphate  (cytosol)
   Genes: NP_715833.1 or NP_717266.2

9. Sulfite reductase  NADPH2, EC 1.8.1.2
   5 H+ + 3 NADPH + Sulfite => 3 H2O + Hydrogen sulfide + 3 NADP+  (cytosol)
   Genes: NP_717233.1 or (NP_719276.1 and NP_719277.1)

10. Phosphoadenylyl-sulfate reductase (glutaredoxin), EC 1.8.4.8
   Glutaredoxin (reduced) + 3'-Phosphoadenylyl sulfate => Glutaredoxin (oxidized) + 2 H+ + Adenosine 3',5'-bisphosphate + Sulfite  (cytosol)
   Genes: NP_718329.1 or NP_718452.2 or NP_719275.2 or (NP_718329.1 and NP_719275.2) or (NP_718452.2 and NP_719275.2)

11. Serine O-acetyltransferase, EC 2.3.1.30
   Acetyl-CoA + L-Serine <=> O-Acetyl-L-serine + CoA  (cytosol)
   Genes: NP_717858.1 or YP_007001387.1

12. O-acetyl-L-serine sulfhydrylase, EC 2.5.1.47
   O-Acetyl-L-serine + Thiosulfate => Acetate + S-Sulfo-L-cysteine  (cytosol)
   Genes: NP_718780.1 or NP_719141.2

13. S-sulfo-L-cysteine sulfite lyase
   2 Reduced glutathione + S-Sulfo-L-cysteine => L-Cysteine + Oxidized glutathione + H+ + Sulfite  (cytosol)